A KEGG organism pathway
Organism: Ruegeria sp. TM1040 (Prokaryotes > Bacteria > Alphaproteobacteria > Ruegeria)
Genes are placed on KEGG's reference pathway by orthology. The organism may not use every step.

[Genes]
* TM1040_2527: L-carnitine dehydratase/bile acid-inducible protein F [K01796; EC 5.1.99.4]
* TM1040_0113: AMP-dependent synthetase and ligase [K01897; EC 6.2.1.3]
* TM1040_0170: NUDIX hydrolase [K03426; EC 3.6.1.22]
* TM1040_1983: aminotransferase class V [K00830; EC 2.6.1.44, 2.6.1.45, 2.6.1.51]
* TM1040_0477: isocitrate dehydrogenase NADP-dependent [K00031; EC 1.1.1.42]
* TM1040_0739: hydroxymethylglutaryl-CoA lyase [K01640; EC 4.1.3.4]
* TM1040_0976: Superoxide dismutase [K04564; EC 1.15.1.1]
* TM1040_2699: serine-glyoxylate aminotransferase [K00830; EC 2.6.1.44, 2.6.1.45, 2.6.1.51]
* fadD (TM1040_2789): AMP-binding protein

Name of this pathway: Peroxisome - Ruegeria sp. TM1040
KEGG pathway sit04146
Class: Cellular Processes > Transport and catabolism
